Glutamate metabolism in an organism or community that the file does not name
Subsystem of SRR9219888.asm1 (Gibbons-Lab/2021_microbiome_course_data), a genome-scale metabolic model of an organism or community that the file does not name. It holds 9 reactions and 21 genes.
The model file names no subsystems; reactions are grouped by the subsystem or pathway that their identifiers have in BiGG, VMH, KEGG or MetaCyc, so a group may be only a fragment of its pathway.

1. Glutaminase (GLUNpp), EC 1.4.1.13, 1.4.7.1, 3.5.1.2, 3.5.1.38, 4.3.3.6, 6.3.4.2, 6.3.5.2, 6.3.5.4, 6.3.5.5
   L-Glutamine + H2O -> L-Glutamate + Ammonium  (periplasm)
   Genes: k141_26_13 or k141_59_75

2. UDP N acetylglucosamine diphosphorylase (UDPACGLP), EC 2.7.7.23
   N-Acetyl-D-glucosamine 1-phosphate + H+ + UTP <-> Diphosphate + UDP-N-acetyl-D-galactosamine  (cytosol)
   Genes: k141_25_17

3. Glutamine synthetase (GLNS), EC 6.3.1.2
   ATP + L-Glutamate + Ammonium -> ADP + L-Glutamine + H+ + Phosphate  (cytosol)
   Genes: k141_237_29 or k141_293_48

4. Glutaminase (GLUN), EC 1.4.1.13, 1.4.7.1, 3.5.1.2, 3.5.1.38, 4.3.3.6, 6.3.4.2, 6.3.5.2, 6.3.5.4, 6.3.5.5
   L-Glutamine + H2O -> L-Glutamate + Ammonium  (cytosol)
   Genes: k141_132_51 or k141_132_9 or k141_26_13 or k141_273_32 or k141_302_18 or k141_317_78 or k141_317_79 or k141_59_120

5. Glutamate Decarboxylase (GLUDC), EC 4.1.1.15
   L-Glutamate + H+ -> 4-Aminobutanoate + CO2  (cytosol)
   Genes: k141_159_5 or k141_197_1 or k141_26_32

6. Glutamate dehydrogenase  NAD (GLUDxi), EC 1.4.1.2, 1.4.1.3, 1.4.1.4
   L-Glutamate + H2O + Nicotinamide adenine dinucleotide <-> 2-Oxoglutarate + H+ + Nicotinamide adenine dinucleotide - reduced + Ammonium  (cytosol)
   Genes: k141_59_70

7. Glutamate dehydrogenase (NADP) (GLUDy), EC 1.4.1.13, 1.4.1.3, 1.4.1.4
   L-Glutamate + H2O + Nicotinamide adenine dinucleotide phosphate <-> 2-Oxoglutarate + H+ + Nicotinamide adenine dinucleotide phosphate - reduced + Ammonium  (cytosol)
   Genes: k141_59_70 or (k141_81_10 and k141_81_11)

8. Glutamate synthase  NADH2 (GLUSx), EC 1.4.1.14
   2-Oxoglutarate + L-Glutamine + H+ + Nicotinamide adenine dinucleotide - reduced -> 2 L-Glutamate + Nicotinamide adenine dinucleotide  (cytosol)
   Genes: k141_132_9 or k141_297_60 or k141_81_11 or (k141_81_10 and k141_81_11) or (k141_208_28 and k141_43_74 and k141_81_11)

9. Glutamate synthase (NADPH) (GLUSy), EC 1.4.1.13
   2-Oxoglutarate + L-Glutamine + H+ + Nicotinamide adenine dinucleotide phosphate - reduced -> 2 L-Glutamate + Nicotinamide adenine dinucleotide phosphate  (cytosol)
   Genes: k141_132_9 or k141_297_60 or k141_81_10 or k141_81_11 or (k141_81_10 and k141_81_11)

Genes: k141_237_29, k141_293_48, k141_159_5, k141_197_1, k141_26_32, k141_59_70, k141_81_10, k141_81_11, k141_132_51, k141_132_9, k141_26_13, k141_273_32, k141_302_18, k141_317_78, k141_317_79, k141_59_120, k141_59_75, k141_297_60, k141_208_28, k141_43_74, k141_25_17